BiGGr 562_58452: Purine metabolism
Organism: Escherichia coli (genome 562.58452)
3 reactions and 2 genes.
The model file names no subsystems; reactions are grouped by the subsystem or pathway that their identifiers have in BiGG, VMH, KEGG or MetaCyc, so a group may be only a fragment of its pathway.

- GTP(4-) -> 3',5'-cyclic GMP(1-) + diphosphate(3-) in the cytosol. guanylate cyclase (EC 4.6.1.1, 4.6.1.2), no gene assigned.
- guanosine 3'-diphosphate 5'-triphosphate(7-) + water -> hydron + hydrogenphosphate + guanosine 3',5'-bis(diphosphate)(6-) in the cytosol. guanosine-5'-triphosphate,3'-diphosphate diphosphatase (EC 3.6.1.11, 3.6.1.40), encoded by OKBOCJPD_04351.
- guanine + water + hydron -> ammonium + 7H-xanthine in the cytosol. guanine deaminase (EC 3.5.4.3), encoded by OKBOCJPD_00808.